# Cardiolipin Biosynthesis CL(16:1(9Z)/18:1(9Z)/20:4(5Z,8Z,11Z,14Z)/18:4(6Z,9Z,12Z,15Z)) (SMP0210131)

Organism: Homo sapiens
Category: Metabolite Pathway / Metabolic

## Summary
Cardiolipin (CL) is an important component of the inner mitochondrial membrane where it constitutes about 20% of the total lipid composition. It is essential for the optimal function of numerous enzymes that are involved in mitochondrial energy metabolism (Wikipedia). Cardiolipin biosynthesis occurs mainly in the mitochondria, but there also exists an alternative synthesis route for CDP-diacylglycerol that takes place in the endoplasmic reticulum. This second route may supplement this pathway. All membrane-localized enzymes are coloured dark green in the image. First, dihydroxyacetone phosphate (or glycerone phosphate) from glycolysis is used by the cytosolic enzyme glycerol-3-phosphate dehydrogenase [NAD(+)] to synthesize sn-glycerol 3-phosphate. Second, the mitochondrial outer membrane enzyme glycerol-3-phosphate acyltransferase esterifies an acyl-group to the sn-1 position of sn-glycerol 3-phosphate to form 1-acyl-sn-glycerol 3-phosphate (lysophosphatidic acid or LPA). Third, the enzyme 1-acyl-sn-glycerol-3-phosphate acyltransferase converts LPA into phosphatidic acid (PA or 1,2-diacyl-sn-glycerol 3-phosphate) by esterifying an acyl-group to the sn-2 position of the glycerol backbone. PA is then transferred to the inner mitochondrial membrane to continue cardiolipin synthesis. Fourth, magnesium-dependent phosphatidate cytidylyltransferase catalyzes the conversion of PA into CDP-diacylglycerol. Fifth, CDP-diacylglycerol--glycerol-3-phosphate 3-phosphatidyltransferase synthesizes phosphatidylglycerophosphate (PGP). Sixth, phosphatidylglycerophosphatase and protein-tyrosine phosphatase dephosphorylates PGP to form phosphatidylglycerol (PG). Last, cardiolipin synthase catalyzes the synthesis of cardiolipin by transferring a phosphatidyl group from a second CDP-diacylglycerol to PG. It requires a divalent metal cation cofactor.

## References
PMID 16678169, PMID 21173190, PMID 22409430, PMID 16460752, PMID 24549054, PMID 7772607, PMID 14702039, PMID 17974005